AGORA 1.03 Corynebacterium striatum ATCC 6940: Glycine, serine, alanine, and threonine metabolism
Organism: Corynebacterium striatum ATCC 6940
18 reactions and 24 genes.

- L-aspartate(1-) + ATP -> 4-Phospho-L-aspartate + ADP in the cytosol. aspartate kinase, irreversible, encoded by 525268.3.peg.1529.
- L-Aspartate 4-semialdehyde + Nicotinamide adenine dinucleotide phosphate + hydrogenphosphate <-> 4-Phospho-L-aspartate + proton + Nicotinamide adenine dinucleotide phosphate - reduced in the cytosol. aspartate-semialdehyde dehydrogenase (EC 1.2.1.11), encoded by 525268.3.peg.1528.
- Choline + Nicotinamide adenine dinucleotide -> betaine aldehyde + proton + Nicotinamide adenine dinucleotide - reduced in the cytosol. choline dehydrogenase (EC 1.1.1, 1.1.1.1), encoded by g.1991.peg.866 or (g.1991.peg.116 or g.1991.peg.2157).
- betaine aldehyde + Water + Nicotinamide adenine dinucleotide -> glycine betaine + 2 proton + Nicotinamide adenine dinucleotide - reduced in the cytosol. betaine-aldehyde dehydrogenase (EC 1.2.1.8), encoded by g.1991.peg.81.
- betaine aldehyde + Water + Nicotinamide adenine dinucleotide phosphate -> glycine betaine + 2 proton + Nicotinamide adenine dinucleotide phosphate - reduced in the cytosol. betaine-aldehyde dehydrogenase (EC 1.2.1.8), encoded by g.1991.peg.81.
- L-homoserine + Nicotinamide adenine dinucleotide <-> L-Aspartate 4-semialdehyde + proton + Nicotinamide adenine dinucleotide - reduced in the cytosol. homoserine dehydrogenase (NADH), encoded by 525268.3.peg.2337.
- L-homoserine + Nicotinamide adenine dinucleotide phosphate <-> L-Aspartate 4-semialdehyde + proton + Nicotinamide adenine dinucleotide phosphate - reduced in the cytosol. homoserine dehydrogenase (NADPH) (EC 1.1.1.3), encoded by 525268.3.peg.2337.
- ATP + L-homoserine -> ADP + proton + O-phosphonato-L-homoserine(2-) in the cytosol. homoserine kinase (EC 2.7.1.39), encoded by 525268.3.peg.2338.
- Water + O-phosphonato-L-homoserine(2-) -> hydrogenphosphate + L-threonine in the cytosol. Threonine Synthase (EC 4.2.3.1), encoded by 525268.3.peg.1009.
- L-threonine -> acetaldehyde + Glycine in the cytosol. Threonine aldolase, encoded by 525268.3.peg.2448.
- Glycine + proton + Lipoylprotein -> S-Aminomethyldihydrolipoylprotein + carbon dioxide in the cytosol. glycine-cleavage complex (EC 1.4.4.2), encoded by g.1991.peg.1371.
- S-Aminomethyldihydrolipoylprotein + 5,6,7,8-Tetrahydrofolate -> Dihydrolipolprotein + 5,10-Methylenetetrahydrofolate + Ammonium in the cytosol. glycine cleavage complex (EC 2.1.2.10), encoded by (g.1991.peg.1262 and g.1991.peg.1476) or g.1991.peg.359.
- Dihydrolipolprotein + Nicotinamide adenine dinucleotide -> proton + Lipoylprotein + Nicotinamide adenine dinucleotide - reduced in the cytosol. glycine-cleavage complex (EC 1.8.1.4), encoded by (g.1991.peg.1668 or g.1991.peg.362) or (g.1991.peg.1262 and g.1991.peg.1371) or (g.1991.peg.1262 and unknown genes.
- L-serine + 5,6,7,8-Tetrahydrofolate <-> Glycine + Water + 5,10-Methylenetetrahydrofolate in the cytosol. Glycine Hydroxymethyltransferase, Reversible (EC 2.1.2.1), encoded by 525268.3.peg.1409.
- L-threonine -> 2-Oxobutanoate + Ammonium in the cytosol. L-Threonine Deaminase (EC 4.3.1.19), encoded by 525268.3.peg.542.
- 3-Phospho-D-glycerate + Nicotinamide adenine dinucleotide <-> 3-phosphonatooxypyruvate(3-) + proton + Nicotinamide adenine dinucleotide - reduced in the cytosol. 3-Phospho-D-glycerateNAD+ 2-oxidoreductase, encoded by 525268.3.peg.2197 or 525268.3.peg.805.
- 3-phosphonatooxypyruvate(3-) + L-glutamate(1-) -> 2-Oxoglutarate + O-Phospho-L-serine in the cytosol. Phosphoserine Transaminase (EC 2.6.1.52), encoded by 525268.3.peg.1382.
- Water + O-Phospho-L-serine -> hydrogenphosphate + L-serine in the cytosol. Phosphoserine Phosphatase (L-Serine) (EC 3.1.3.3), encoded by 525268.3.peg.1869 or 525268.3.peg.1934 or 525268.3.peg.405.